Tepidimicrobiaceae_MAG_11_testmultiplegenomes (TheMEMOLab/SalmonMicrobialGenomeAtlas_SMGA): Peptide metabolism
Organism: an organism or community that the file does not name
18 reactions and 5 genes.

1. Hydrolysis of L-alanyl-L-aspartate
   L-alanyl-L-aspartate + H2O <=> L-alanine + L-aspartate  (cytosol)
   Genes: Tepidimicrobiaceae_MAG_11__testmultiplegenomes.RAST.CDS.1541 or Tepidimicrobiaceae_MAG_11__testmultiplegenomes.RAST.CDS.1932 or (Tepidimicrobiaceae_MAG_11__testmultiplegenomes.RAST.CDS.126 or Tepidimicrobiaceae_MAG_11__testmultiplegenomes.RAST.CDS.127 or Tepidimicrobiaceae_MAG_11__testmultiplegenomes.RAST.CDS.274) or Tepidimicrobiaceae_MAG_11__testmultiplegenomes.RAST.CDS.1932

2. Hydrolysis of L-alanyl-L-glutamine
   L-alanyl-L-glutamine + H2O <=> L-alanine + L-glutamine  (cytosol)
   Genes: Tepidimicrobiaceae_MAG_11__testmultiplegenomes.RAST.CDS.1541 or Tepidimicrobiaceae_MAG_11__testmultiplegenomes.RAST.CDS.1932 or (Tepidimicrobiaceae_MAG_11__testmultiplegenomes.RAST.CDS.126 or Tepidimicrobiaceae_MAG_11__testmultiplegenomes.RAST.CDS.127 or Tepidimicrobiaceae_MAG_11__testmultiplegenomes.RAST.CDS.274) or Tepidimicrobiaceae_MAG_11__testmultiplegenomes.RAST.CDS.1932

3. Hydrolysis of L-alanyl-L-glutamate
   L-alanyl-L-glutamate + H2O <=> L-alanine + L-glutamate  (cytosol)
   Genes: Tepidimicrobiaceae_MAG_11__testmultiplegenomes.RAST.CDS.1541 or Tepidimicrobiaceae_MAG_11__testmultiplegenomes.RAST.CDS.1932 or (Tepidimicrobiaceae_MAG_11__testmultiplegenomes.RAST.CDS.127 or Tepidimicrobiaceae_MAG_11__testmultiplegenomes.RAST.CDS.274 or Tepidimicrobiaceae_MAG_11__testmultiplegenomes.RAST.CDS.126) or Tepidimicrobiaceae_MAG_11__testmultiplegenomes.RAST.CDS.1932

4. Hydrolysis of L-alanylglycine
   L-alanylglycine + H2O <=> L-alanine + Glycine  (cytosol)
   Genes: Tepidimicrobiaceae_MAG_11__testmultiplegenomes.RAST.CDS.1541 or Tepidimicrobiaceae_MAG_11__testmultiplegenomes.RAST.CDS.1932 or (Tepidimicrobiaceae_MAG_11__testmultiplegenomes.RAST.CDS.127 or Tepidimicrobiaceae_MAG_11__testmultiplegenomes.RAST.CDS.274 or Tepidimicrobiaceae_MAG_11__testmultiplegenomes.RAST.CDS.126) or Tepidimicrobiaceae_MAG_11__testmultiplegenomes.RAST.CDS.1932

5. Hydrolysis of L-alanyl-L-histidine
   L-alanyl-L-histidine + H2O <=> L-alanine + L-histidine  (cytosol)
   Genes: Tepidimicrobiaceae_MAG_11__testmultiplegenomes.RAST.CDS.1541 or Tepidimicrobiaceae_MAG_11__testmultiplegenomes.RAST.CDS.1932 or (Tepidimicrobiaceae_MAG_11__testmultiplegenomes.RAST.CDS.127 or Tepidimicrobiaceae_MAG_11__testmultiplegenomes.RAST.CDS.274 or Tepidimicrobiaceae_MAG_11__testmultiplegenomes.RAST.CDS.126) or Tepidimicrobiaceae_MAG_11__testmultiplegenomes.RAST.CDS.1932

6. Hydrolysis of L-alanyl-L-leucine
   L-alanyl-L-leucine + H2O <=> L-alanine + L-leucine  (cytosol)
   Genes: Tepidimicrobiaceae_MAG_11__testmultiplegenomes.RAST.CDS.1541 or Tepidimicrobiaceae_MAG_11__testmultiplegenomes.RAST.CDS.1932 or (Tepidimicrobiaceae_MAG_11__testmultiplegenomes.RAST.CDS.274 or Tepidimicrobiaceae_MAG_11__testmultiplegenomes.RAST.CDS.127 or Tepidimicrobiaceae_MAG_11__testmultiplegenomes.RAST.CDS.126) or Tepidimicrobiaceae_MAG_11__testmultiplegenomes.RAST.CDS.1932

7. Hydrolysis of L-alanyl-L-threonine
   L-alanyl-L-threonine + H2O <=> L-alanine + L-threonine  (cytosol)
   Genes: Tepidimicrobiaceae_MAG_11__testmultiplegenomes.RAST.CDS.1541 or Tepidimicrobiaceae_MAG_11__testmultiplegenomes.RAST.CDS.1932 or (Tepidimicrobiaceae_MAG_11__testmultiplegenomes.RAST.CDS.127 or Tepidimicrobiaceae_MAG_11__testmultiplegenomes.RAST.CDS.274 or Tepidimicrobiaceae_MAG_11__testmultiplegenomes.RAST.CDS.126) or Tepidimicrobiaceae_MAG_11__testmultiplegenomes.RAST.CDS.1932

8. Hydrolysis of L-methionyl-L-alanine
   H2O + L-methionyl-L-alanine <=> L-alanine + L-methionine  (cytosol)
   Genes: Tepidimicrobiaceae_MAG_11__testmultiplegenomes.RAST.CDS.1541 or Tepidimicrobiaceae_MAG_11__testmultiplegenomes.RAST.CDS.1932 or (Tepidimicrobiaceae_MAG_11__testmultiplegenomes.RAST.CDS.127 or Tepidimicrobiaceae_MAG_11__testmultiplegenomes.RAST.CDS.274 or Tepidimicrobiaceae_MAG_11__testmultiplegenomes.RAST.CDS.126) or Tepidimicrobiaceae_MAG_11__testmultiplegenomes.RAST.CDS.1932

9. Hydrolysis of Glycyl-L-methionine
   Glycyl-L-methionine + H2O <=> Glycine + L-methionine  (cytosol)
   Genes: Tepidimicrobiaceae_MAG_11__testmultiplegenomes.RAST.CDS.1541 or Tepidimicrobiaceae_MAG_11__testmultiplegenomes.RAST.CDS.1932 or (Tepidimicrobiaceae_MAG_11__testmultiplegenomes.RAST.CDS.126 or Tepidimicrobiaceae_MAG_11__testmultiplegenomes.RAST.CDS.127 or Tepidimicrobiaceae_MAG_11__testmultiplegenomes.RAST.CDS.274) or Tepidimicrobiaceae_MAG_11__testmultiplegenomes.RAST.CDS.1932

10. Hydrolysis of Glycyl-L-asparagine
   Glycyl-L-asparagine + H2O <=> L-asparagine + Glycine  (cytosol)
   Genes: Tepidimicrobiaceae_MAG_11__testmultiplegenomes.RAST.CDS.1541 or Tepidimicrobiaceae_MAG_11__testmultiplegenomes.RAST.CDS.1932 or (Tepidimicrobiaceae_MAG_11__testmultiplegenomes.RAST.CDS.126 or Tepidimicrobiaceae_MAG_11__testmultiplegenomes.RAST.CDS.127 or Tepidimicrobiaceae_MAG_11__testmultiplegenomes.RAST.CDS.274) or Tepidimicrobiaceae_MAG_11__testmultiplegenomes.RAST.CDS.1932

11. Hydrolysis of Glycyl-L-aspartate
   Glycyl-L-aspartate + H2O <=> L-aspartate + Glycine  (cytosol)
   Genes: Tepidimicrobiaceae_MAG_11__testmultiplegenomes.RAST.CDS.1541 or Tepidimicrobiaceae_MAG_11__testmultiplegenomes.RAST.CDS.1932 or (Tepidimicrobiaceae_MAG_11__testmultiplegenomes.RAST.CDS.127 or Tepidimicrobiaceae_MAG_11__testmultiplegenomes.RAST.CDS.274 or Tepidimicrobiaceae_MAG_11__testmultiplegenomes.RAST.CDS.126) or Tepidimicrobiaceae_MAG_11__testmultiplegenomes.RAST.CDS.1932

12. Hydrolysis of Glycyl-L-glutamine
   Glycyl-L-glutamine + H2O <=> L-glutamine + Glycine  (cytosol)
   Genes: Tepidimicrobiaceae_MAG_11__testmultiplegenomes.RAST.CDS.1541 or Tepidimicrobiaceae_MAG_11__testmultiplegenomes.RAST.CDS.1932 or (Tepidimicrobiaceae_MAG_11__testmultiplegenomes.RAST.CDS.127 or Tepidimicrobiaceae_MAG_11__testmultiplegenomes.RAST.CDS.274 or Tepidimicrobiaceae_MAG_11__testmultiplegenomes.RAST.CDS.126) or Tepidimicrobiaceae_MAG_11__testmultiplegenomes.RAST.CDS.1932

13. Hydrolysis of Glycyl-L-glutamate
   Glycyl-L-glutamate + H2O <=> L-glutamate + Glycine  (cytosol)
   Genes: Tepidimicrobiaceae_MAG_11__testmultiplegenomes.RAST.CDS.1541 or Tepidimicrobiaceae_MAG_11__testmultiplegenomes.RAST.CDS.1932 or (Tepidimicrobiaceae_MAG_11__testmultiplegenomes.RAST.CDS.127 or Tepidimicrobiaceae_MAG_11__testmultiplegenomes.RAST.CDS.274 or Tepidimicrobiaceae_MAG_11__testmultiplegenomes.RAST.CDS.126) or Tepidimicrobiaceae_MAG_11__testmultiplegenomes.RAST.CDS.1932

14. Hydrolysis of Glycylleucine, EC 3.4.11.2
   Glycylleucine + H2O <=> Glycine + L-leucine  (cytosol)
   Genes: Tepidimicrobiaceae_MAG_11__testmultiplegenomes.RAST.CDS.1541 or Tepidimicrobiaceae_MAG_11__testmultiplegenomes.RAST.CDS.1932 or (Tepidimicrobiaceae_MAG_11__testmultiplegenomes.RAST.CDS.274 or Tepidimicrobiaceae_MAG_11__testmultiplegenomes.RAST.CDS.127 or Tepidimicrobiaceae_MAG_11__testmultiplegenomes.RAST.CDS.126) or Tepidimicrobiaceae_MAG_11__testmultiplegenomes.RAST.CDS.1932

15. Hydrolysis of Glycylphenylalanine, EC 3.4.11.2, 3.4.13
   Glycylphenylalanine + H2O <=> Glycine + L-phenylalanine  (cytosol)
   Genes: Tepidimicrobiaceae_MAG_11__testmultiplegenomes.RAST.CDS.1541 or Tepidimicrobiaceae_MAG_11__testmultiplegenomes.RAST.CDS.1932 or (Tepidimicrobiaceae_MAG_11__testmultiplegenomes.RAST.CDS.126 or Tepidimicrobiaceae_MAG_11__testmultiplegenomes.RAST.CDS.274 or Tepidimicrobiaceae_MAG_11__testmultiplegenomes.RAST.CDS.127) or Tepidimicrobiaceae_MAG_11__testmultiplegenomes.RAST.CDS.1932

16. Hydrolysis of Prolylglycine, EC 3.4.13.18
   Glycylproline + H2O <=> Glycine + L-proline  (cytosol)
   Genes: Tepidimicrobiaceae_MAG_11__testmultiplegenomes.RAST.CDS.1541 or Tepidimicrobiaceae_MAG_11__testmultiplegenomes.RAST.CDS.1932 or (Tepidimicrobiaceae_MAG_11__testmultiplegenomes.RAST.CDS.127 or Tepidimicrobiaceae_MAG_11__testmultiplegenomes.RAST.CDS.274 or Tepidimicrobiaceae_MAG_11__testmultiplegenomes.RAST.CDS.126) or Tepidimicrobiaceae_MAG_11__testmultiplegenomes.RAST.CDS.1932

17. Hydrolysis of Glycyl-L-tyrosine
   Glycyl-L-tyrosine + H2O <=> Glycine + L-tyrosine  (cytosol)
   Genes: Tepidimicrobiaceae_MAG_11__testmultiplegenomes.RAST.CDS.1541 or Tepidimicrobiaceae_MAG_11__testmultiplegenomes.RAST.CDS.1932 or (Tepidimicrobiaceae_MAG_11__testmultiplegenomes.RAST.CDS.126 or Tepidimicrobiaceae_MAG_11__testmultiplegenomes.RAST.CDS.274 or Tepidimicrobiaceae_MAG_11__testmultiplegenomes.RAST.CDS.127) or Tepidimicrobiaceae_MAG_11__testmultiplegenomes.RAST.CDS.1932

18. Gly-Cys aminopeptidase
   Gly-Cys + H2O => L-cysteine + Glycine  (cytosol)
   Genes: Tepidimicrobiaceae_MAG_11__testmultiplegenomes.RAST.CDS.1541 or Tepidimicrobiaceae_MAG_11__testmultiplegenomes.RAST.CDS.1932 or (Tepidimicrobiaceae_MAG_11__testmultiplegenomes.RAST.CDS.127 or Tepidimicrobiaceae_MAG_11__testmultiplegenomes.RAST.CDS.274 or Tepidimicrobiaceae_MAG_11__testmultiplegenomes.RAST.CDS.126) or Tepidimicrobiaceae_MAG_11__testmultiplegenomes.RAST.CDS.1932